Pyruvate metabolism in an organism or community that the file does not name
Subsystem of finalModels (diCenzo-GC/S_meliloti_pSymA_swapping), a genome-scale metabolic model of an organism or community that the file does not name. It holds 10 reactions and 16 genes.
The model file names no subsystems; reactions are grouped by the subsystem or pathway that their identifiers have in BiGG, VMH, KEGG or MetaCyc, so a group may be only a fragment of its pathway.

- (R)-S-Lactoylglutathione <=> GSH + 2-Oxopropanal in the cytosol. S Lactoylglutathione methylglyoxal lyase isomerizing (EC 4.4.1.5), encoded by smc00290.
- H2O + NAD + L-Lactaldehyde <=> 2 H+ + NADH + L-Lactate in the cytosol. (S)-lactaldehyde:NAD+ oxidoreductase (EC 1.2.1.-, 1.2.1.21, 1.2.1.22), encoded by (smc04385 or smb20891) or (smc02322 and smc02322).
- L-Lactate + 2 Cytochrome c3+ <=> 2 H+ + Pyruvate + 2 Cytochrome c2+ in the cytosol. (S)-Lactate:ferricytochrome-c 2-oxidoreductase (EC 1.1.2.3), encoded by smc01740 or smc01712 or smb20850.
- H+ + ATP + Phosphate + Pyruvate <=> PPi + Phosphoenolpyruvate + AMP in the cytosol. ATP:pyruvate,orthophosphate phosphotransferase (EC 2.7.9.1), encoded by smc00025.
- D-Lactate + Cytochrome c3+ <=> H+ + Pyruvate + Cytochrome c2+ in the cytosol. (R)-Lactate:ferricytochrome-c 2-oxidoreductase (EC 1.1.2.4), encoded by smc01455.
- Acetyl-CoA + H2O + Glyoxalate => H+ + CoA + L-Malate in the cytosol. L-Malate glyoxylate-lyase (CoA-acetylating) (EC 2.3.3.9, 4.1.3.2), encoded by smc02581.
- NADP + L-Malate => CO2 + NADPH + Pyruvate in the cytosol. (S)-Malate:NADP+ oxidoreductase(oxaloacetate-decarboxylating) (EC 1.1.1.40), encoded by smc01126.
- NAD + L-Malate => CO2 + NADH + Pyruvate in the cytosol. (S)-Malate:NADP+ oxidoreductase(oxaloacetate-decarboxylating) (EC 1.1.1.38, 1.1.1.39), encoded by smc00169.
- H2O + (R)-S-Lactoylglutathione => H+ + GSH + D-Lactate in the cytosol. S-(2-Hydroxyacyl)glutathione hydrolase (EC 3.1.2.6), encoded by smc00708 or smb20991 or smb20992.
- Acetylphosphate + H2O => 2 H+ + Acetate + Phosphate in the cytosol. Acetyl phosphate phosphohydrolase (EC 3.6.1.7), encoded by smb20590.